superpathway of fermentation (Chlamydomonas reinhardtii) in Bacteroides thetaiotaomicron
Subsystem of Generated by homology with MetaCyc database (JunGeng/Microbiota-D3), a genome-scale metabolic model of Bacteroides thetaiotaomicron. It holds 5 reactions and 5 genes.

1. acetate kinase, EC 2.7.2.1
   acetate + ATP <-> acetyl phosphate + ADP  (system)
   Genes: NP_812604.1
   Rhea 11355; KEGG R00315

2. phosphate acetyltransferase;phosphotransacetylase, EC 2.3.1.8
   acetyl-CoA + phosphate <-> acetyl phosphate + CoA  (system)
   Genes: NP_812603.1
   Rhea 19524; KEGG R00230

3. Fe hydrogenase;Ech hydrogenase, EC 1.12.7.2
   H2 + 2 Oxidized-ferredoxins <-> 2 H+ + 2 Reduced-ferredoxins  (system)
   Genes: NP_812975.1
   Rhea 17448; KEGG R00019

4. pyruvate formate-lyase;pyruvate formate lyase, EC 2.3.1.54
   acetyl-CoA + formate <-> CoA + pyruvate  (system)
   Genes: NP_813649.1
   Rhea 11847; KEGG R00212

5. D-lactate dehydrogenase, EC 1.1.1.28
   NADH + H+ + pyruvate -> (R)-lactate + NAD+  (system)
   Genes: NP_810488.1
   Rhea 16371; KEGG R00704